Pentose and glucuronate interconversions in Bacillus sp. JCM 19056
Subsystem of 1460650.0 (lanl/friendlyNets), a genome-scale metabolic model of Bacillus sp. JCM 19056. It holds 14 reactions and 14 genes.
The model file names no subsystems; reactions are grouped by the subsystem or pathway that their identifiers have in BiGG, VMH, KEGG or MetaCyc, so a group may be only a fragment of its pathway.

1. ATP:D-ribulose 5-phosphotransferase (rxn01114_c0), EC 2.7.1.16, 2.7.1.47
   D-Ribulose + ATP => ADP + H+ + D-Ribulose5-phosphate  (cytosol)
   Genes: WP_176283459.1

2. L-Arabinose aldose-ketose-isomerase (rxn01292_c0), EC 5.3.1.4
   L-Arabinose <=> L-Ribulose  (cytosol)
   Genes: WP_176283460.1

3. ATP:L-ribulose 5-phosphotransferase (rxn01763_c0), EC 2.7.1.16
   ATP + L-Ribulose => ADP + H+ + L-ribulose-5-phosphate  (cytosol)
   Genes: WP_176283459.1

4. L-ribulose-5-phosphate 4-epimerase (rxn04082_c0), EC 5.1.3.4
   L-ribulose-5-phosphate <=> D-Xylulose5-phosphate  (cytosol)
   Genes: WP_003152509.1

5. D-xylose aldose-ketose-isomerase (rxn01044_c0), EC 5.3.1.5
   Xylose <=> D-Lyxulose  (cytosol)
   Genes: WP_176283338.1

6. ATP:D-xylulose 5-phosphotransferase (rxn01199_c0), EC 2.7.1.17
   D-Lyxulose + ATP => D-Xylulose5-phosphate + ADP + H+  (cytosol)
   Genes: WP_176283339.1

7. UTP:alpha-D-glucose-1-phosphate uridylyltransferase (rxn00213_c0), EC 2.7.7.9
   UTP + Glucose-1-phosphate => PPi + UDP-glucose  (cytosol)
   Genes: WP_176283350.1 or WP_015240700.1

8. UDP-glucose:NAD+ 6-oxidoreductase (rxn00211_c0), EC 1.1.1.22
   H2O + 2 NAD + UDP-glucose <=> UDPglucuronate + 2 NADH + 3 H+  (cytosol)
   Genes: WP_003151628.1 or WP_070082463.1 or WP_025649367.1

9. D-Galacturonate aldose-ketose-isomerase (rxn01457_c0), EC 5.3.1.12
   D-Galacturonate <=> D-Tagaturonate  (cytosol)
   Genes: WP_154066719.1

10. D-Altronate:NAD+ 3-oxidoreductase (rxn01857_c0), EC 1.1.1.58
   D-Altronate + NAD <=> NADH + H+ + D-Tagaturonate  (cytosol)
   Genes: WP_077722091.1

11. D-Galacturonate aldose-ketose-isomerase (rxn15293_c0), EC 5.3.1.12
   galacturonate <=> D-Tagaturonate  (cytosol)
   Genes: WP_154066719.1

12. D-altronate hydro-lyase (2-dehydro-3-deoxy-D-gluconate-forming) (rxn01122_c0), EC 4.2.1.7
   D-Altronate => H2O + 2-keto-3-deoxygluconate  (cytosol)
   Genes: WP_077722092.1

13. D-Mannonate:NAD+ 5-oxidoreductase (rxn01775_c0), EC 1.1.1.57
   D-Mannonate + NAD <=> D-Fructuronate + NADH + H+  (cytosol)
   Genes: WP_168984958.1

14. D-glucuronate aldose-ketose-isomerase (rxn01080_c0), EC 5.3.1.12
   Glucuronate <=> D-Fructuronate  (cytosol)
   Genes: WP_154066719.1